One subsystem of Bacillus_sp._bc15 (ranjanpornl/smetana_tests), a genome-scale metabolic model of Bacillus sp. bc15: 19 reactions and 8 genes.
The model file names no subsystems; reactions are grouped by the subsystem or pathway that their identifiers have in BiGG, VMH, KEGG or MetaCyc, so a group may be only a fragment of its pathway.

1. Acyl-CoA dehydrogenase (tetradecanoyl-CoA), EC 1.3.3.6, 1.3.8.7, 1.3.8.8, 1.3.8.9, 1.3.99.-, 1.3.99.3
   FAD + Tetradecanoyl-CoA (n-C14:0CoA) <-> FADH2 + Trans-Tetradec-2-enoyl-CoA  (cytosol)
   Rhea 28358, 28359; KEGG R03990; MetaNetX MNXR95300

2. 3-hydroxyacyl-CoA dehydratase (3-hydroxytetradecanoyl-CoA), EC 4.2.1.17, 4.2.1.74
   (S)-3-Hydroxytetradecanoyl-CoA <-> H2O + Trans-Tetradec-2-enoyl-CoA  (cytosol)
   Genes: BUA87_RS04005 or BUA87_RS12930 or BUA87_RS18495
   Rhea 31171, 31172; KEGG R04740; MetaNetX MNXR97891

3. 3-hydroxyacyl-CoA dehydratase (3-hydroxydodecanoyl-CoA), EC 4.2.1.17, 4.2.1.74
   (S)-3-Hydroxydodecanoyl-CoA <-> Trans-Dodec-2-enoyl-CoA + H2O  (cytosol)
   Genes: BUA87_RS12930
   Rhea 31075, 31076; KEGG R04170; MetaNetX MNXR97890

4. Acyl-CoA dehydrogenase (dodecanoyl-CoA), EC 1.3.3.6, 1.3.8.7, 1.3.8.8, 1.3.99.-, 1.3.99.3
   Dodecanoyl-CoA (n-C12:0CoA) + FAD <-> Trans-Dodec-2-enoyl-CoA + FADH2  (cytosol)
   Rhea 31039, 31040; KEGG R03857; MetaNetX MNXR95299

5. 3-ketoacyl-CoA thiolase
   3-Oxododecanoyl-CoA + CoA -> Acetyl-CoA + Decanoyl-CoA (n-C10:0CoA)  (cytosol)

6. Acetyl-CoA C-acetyltransferase, EC 2.3.1.9
   2 Acetyl-CoA <-> Acetoacetyl-CoA + CoA  (cytosol)
   Genes: BUA87_RS14760 or BUA87_RS17355 or BUA87_RS21815
   Rhea 21036, 21037; KEGG R00238; MetaNetX MNXR95194

7. 3-hydroxyacyl-CoA dehydrogenase (acetoacetyl-CoA), EC 1.1.1.35
   Acetoacetyl-CoA + H+ + NADH <-> (S)-3-Hydroxybutanoyl-CoA + NAD+  (cytosol)
   Rhea 30799, 30800; KEGG R01975; MetaNetX MNXR100541

8. 3-hydroxyacyl-CoA dehydratase (3-hydroxybutanoyl-CoA), EC 4.2.1.150, 4.2.1.17, 4.2.1.55
   (S)-3-Hydroxybutanoyl-CoA <-> Crotonoyl-CoA + H2O  (cytosol)
   Genes: BUA87_RS12930
   Rhea 26558, 26559; KEGG R03026; MetaNetX MNXR97883

9. Acetyl-CoA C-acyltransferase (butanoyl-CoA) (r), EC 2.3.1.16, 2.3.1.9
   Acetyl-CoA + Butanoyl-CoA <-> 3-Oxohexanoyl-CoA + CoA  (cytosol)
   Genes: BUA87_RS17355 or BUA87_RS22435
   Rhea 31111, 31112; KEGG R01177; MetaNetX MNXR95196

10. Acetyl-CoA C-acyltransferase (hexanoyl-CoA) (r), EC 2.3.1.9
   Acetyl-CoA + Hexanoyl-CoA (n-C6:0CoA) <-> 3-Oxooctanoyl-CoA + CoA  (cytosol)
   Genes: BUA87_RS17355 or BUA87_RS22435
   MetaNetX MNXR95197

11. 3-hydroxyacyl-CoA dehydrogenase (3-oxooctanoyl-CoA), EC 1.1.1.211, 1.1.1.35
   3-Oxooctanoyl-CoA + H+ + NADH <-> (S)-3-Hydroxyoctanoyl-CoA + NAD+  (cytosol)
   Genes: BUA87_RS22440
   Rhea 31195, 31196; KEGG R04745; MetaNetX MNXR100544

12. 3-hydroxyacyl-CoA dehydratase (3-hydroxyoctanoyl-CoA), EC 4.2.1.17, 4.2.1.74
   (S)-3-Hydroxyoctanoyl-CoA <-> H2O + Trans-Oct-2-enoyl-CoA  (cytosol)
   Genes: BUA87_RS04005 or BUA87_RS12930 or BUA87_RS18495
   Rhea 31199, 31200; KEGG R04746; MetaNetX MNXR97888

13. Acetyl-CoA C-acyltransferase (octanoyl-CoA) (r), EC 2.3.1.16, 2.3.1.9
   Acetyl-CoA + Octanoyl-CoA (n-C8:0CoA) <-> 3-Oxodecanoyl-CoA + CoA  (cytosol)
   Genes: BUA87_RS17355 or BUA87_RS22435
   Rhea 31087, 31088; KEGG R03778; MetaNetX MNXR95198

14. Acetyl-CoA C-acyltransferase (decanoyl-CoA) (r), EC 2.3.1.9
   Acetyl-CoA + Decanoyl-CoA (n-C10:0CoA) <-> 3-Oxododecanoyl-CoA + CoA  (cytosol)
   Genes: BUA87_RS17355 or BUA87_RS21815
   MetaNetX MNXR95199

15. Acetyl-CoA C-acyltransferase (dodecanoyl-CoA) (r), EC 2.3.1.16, 2.3.1.9
   Acetyl-CoA + Dodecanoyl-CoA (n-C12:0CoA) <-> 3-Oxotetradecanoyl-CoA + CoA  (cytosol)
   Genes: BUA87_RS17355
   Rhea 31091, 31092; KEGG R03858; MetaNetX MNXR95201

16. 3-ketoacyl-CoA thiolase
   3-Oxotetradecanoyl-CoA + CoA -> Acetyl-CoA + Dodecanoyl-CoA (n-C12:0CoA)  (cytosol)

17. Acetyl-CoA:oxalate CoA-transferase
   Acetyl-CoA + Oxalate <-> Acetate + Oxalyl-CoA  (cytosol)

18. 3-hydroxyacyl-CoA dehydrogenase (3-oxotetradecanoyl-CoA), EC 1.1.1.211, 1.1.1.35
   3-Oxotetradecanoyl-CoA + H+ + NADH <-> (S)-3-Hydroxytetradecanoyl-CoA + NAD+  (cytosol)
   Genes: BUA87_RS22440
   Rhea 31167, 31168; KEGG R04739; MetaNetX MNXR100547

19. Acyl-CoA dehydrogenase (decanoyl-CoA), EC 1.3.99.3
   Decanoyl-CoA (n-C10:0CoA) + FAD <-> Trans-Dec-2-enoyl-CoA + FADH2  (cytosol)
   MetaNetX MNXR95298

Subsystem: Membrane Lipid Metabolism